5-aminoimidazole ribonucleotide biosynthesis I in an organism or community that the file does not name
Subsystem of bin_009 (David-Lee86/min-com-choc), a genome-scale metabolic model of an organism or community that the file does not name. It holds 5 reactions and 9 genes.

- 5-phospho-α-D-ribose 1-diphosphate + L-glutamine + H2O → 5-phospho-β-D-ribosylamine + diphosphate + L-glutamate in the cytosol. 5-Phosphoribosylamine:pyrophosphate phosphoribosyltransferase, encoded by (bin_009_contig10_52338_52517_+) or (bin_009_contig10_51290_52264_+).
- 5-phospho-β-D-ribosylamine + ATP + glycine → H+ + ADP + phosphate + N1-(5-phospho-β-D-ribosyl)glycinamide in the cytosol. 5-Phospho-D-ribosylamine:glycine ligase (ADP-forming), encoded by bin_009_contig4_32059_33378_-.
- an N10-formyltetrahydrofolate + N1-(5-phospho-β-D-ribosyl)glycinamide → a tetrahydrofolate + N2-formyl-N1-(5-phospho-β-D-ribosyl)glycinamide + H+ in the cytosol. 10-Formyltetrahydrofolate:5'-phosphoribosylglycinamide, encoded by (bin_009_contig1_158377_158619_-) or (bin_009_contig1_157997_158338_-).
- ATP + N2-formyl-N1-(5-phospho-β-D-ribosyl)glycinamide + L-glutamine + H2O → H+ + L-glutamate + ADP + phosphate + 2-(formamido)-N1-(5-phospho-β-D-ribosyl)acetamidine in the cytosol. 5'-Phosphoribosylformylglycinamide:L-glutamine amido-ligase, encoded by (bin_009_contig7_13444_14904_-) or (bin_009_contig7_12791_13402_-) or (bin_009_contig7_14901_15602_-).
- ATP + 2-(formamido)-N1-(5-phospho-β-D-ribosyl)acetamidine → H+ + ADP + phosphate + 5-amino-1-(5-phospho-β-D-ribosyl)imidazole in the cytosol. 2-(Formamido)-N1-(5-phosphoribosyl)acetamidine cyclo-ligase, encoded by bin_009_contig1_158628_159710_-.

Genes: bin_009_contig7_13444_14904_-, bin_009_contig7_12791_13402_-, bin_009_contig7_14901_15602_-, bin_009_contig1_158628_159710_-, bin_009_contig1_158377_158619_-, bin_009_contig1_157997_158338_-, bin_009_contig10_52338_52517_+, bin_009_contig10_51290_52264_+, bin_009_contig4_32059_33378_-